One subsystem of AGORA 1.03 Staphylococcus xylosus NJ, a genome-scale metabolic model of Staphylococcus xylosus NJ: 7 reactions and 14 genes.

1. Oxaloacetate Decarboxylase, EC 1.1.1.38, 1.1.1.40, 4.1.1.3
   H+ + Oxaloacetate => CO2 + pyruvate  (cytosol)
   Genes: g.31520.CDS.891

2. Propanoate:CoA ligase (AMP-forming) irreversible
   ATP + H+ + propionate => Propinol adenylate + Diphosphate  (cytosol)
   Genes: g.31520.CDS.439

3. Propinol Adenylate:Coa Ligase (AMP-Forming) Ec:6.2.1.17 Ec:6.2.1.1
   Propinol adenylate + CoA <=> AMP + H+ + Propanoyl-CoA  (cytosol)
   Genes: g.31520.CDS.439

4. D-Glyceraldehyde:NAD+ Oxidoreductase Ec:1.2.1.3
   D-Glyceraldehyde + H2O + NAD+ <=> D-glycerate + 2 H+ + NADH  (cytosol)
   Genes: g.31520.CDS.1437 or g.31520.CDS.86 or g.31520.CDS.58 or g.31520.CDS.756 or g.31520.CDS.1433 or g.31520.CDS.1098 or g.31520.CDS.1169 or g.31520.CDS.752 or g.31520.CDS.872

5. ATP:(R)-Glycerate 3-Phosphotransferase Ec:2.7.1.31
   ATP + D-glycerate => 3-Phospho-D-glycerate + ADP + H+  (cytosol)
   Genes: g.31520.CDS.765 or g.31520.CDS.1178

6. Isocitrate:NADP+ Oxidoreductase (Decarboxylating) Ec:1.1.1.42
   Isocitrate + NADP+ <=> oxalatosuccinate(3-) + H+ + NADPH  (cytosol)
   Genes: g.31520.CDS.2635

7. Oxalosuccinate:NADP+ Oxidoreductase (Decarboxylating) Ec:1.1.1.42
   oxalatosuccinate(3-) + H+ => 2-Oxoglutarate + CO2  (cytosol)
   Genes: g.31520.CDS.2635

Subsystem: Unassigned